A KEGG organism pathway
Organism: Chlamydia pneumoniae CWL029 (Prokaryotes > Bacteria > Chlamydiota > Chlamydia)
Derived from the reference map by orthology, which does not show that the pathway is active here.

Interactions and regulation (reference wiring, genes placed by orthology):
D-Glucose 6-phosphate is linked to uhpC (relation type not given).
Acetoacetate is linked to atoS (relation type not given).
atoS activates atoC by phosphorylation.

Genes:
htrA (CPn_0979): DO Serine Protease [K04771; EC 3.4.21.107]
rpsD (CPn_0362): Sigma-28/WhiG Family [K02405]
dnaA_1 (CPn_0309): Replication Initiation Factor [K02313]
dnaA_2 (CPn_0424): Replication Initiation Factor [K02313]
uhpC (CPn_0665): Hexosphosphate Transport [K07783]
atoS (CPn_0584): 2-Component Sensor [K07710; EC 2.7.13.3]
atoC (CPn_0586): 2-Component Regulator [K07714]
rpoN (CPn_0771): RNA Polymerase Sigma-54 [K03092]
cydA (CPn_0102): Cytochrome Oxidase Subunit I [K00425; EC 7.1.1.7]
cydB (CPn_0103): Cytochrome Oxidase Subunit II [K00426; EC 7.1.1.7]

This pathway is Two-component system - Chlamydia pneumoniae CWL029.
KEGG pathway cpn02020
Class: Environmental Information Processing > Signal transduction

Two-component signal transduction systems enable bacteria to sense, respond, and adapt to changes in their environment or in their intracellular state. Each two-component system consists of a sensor protein-histidine kinase (HK) and a response regulator (RR). In the prototypical two-component pathway, the sensor HK phosphorylates its own conserved His residue in response to a signal(s) in the environment. Subsequently, the phosphoryl group of HK is transferred onto a specific Asp residue on the RR. The activated RR can then effect changes in cellular physiology, often by regulating gene expression. Two-component pathways thus often enable cells to sense and respond to stimuli by inducing changes in transcription.
